One subsystem of SRR9274852.asm1 (Gibbons-Lab/2021_microbiome_course_data), a genome-scale metabolic model of an organism or community that the file does not name: 4 reactions and 4 genes.
The model file names no subsystems; reactions are grouped by the subsystem or pathway that their identifiers have in BiGG, VMH, KEGG or MetaCyc, so a group may be only a fragment of its pathway.

- 4 Hydroxy 2 oxoglutarate ⇌ Glyoxylate + Pyruvate in the cytosol. 2-dehydro-3-deoxy-phosphogluconate aldolase (EC 4.1.3.16, 4.1.3.42), no gene assigned.
- Glyoxylate + H2O + NAD+ → 2 H+ + NADH + Oxalate in the cytosol. Glyoxylate oxidase, encoded by k141_18_32 or k141_26_136.
- Glyoxylate + L-Serine ⇌ Glycine + Hydroxypyruvate in the cytosol. Serine-glyoxilate aminotransferase (EC 2.6.1.45), no gene assigned.
- (R)-3-Hydroxybutyryl-CoA ⇌ Crotonoyl-CoA + H2O in the cytosol. (3R)-3-Hydroxybutanoyl-CoA hydro-lyase (EC 4.2.1.55), encoded by k141_14_55 or k141_14_56.

Subsystem: Glyoxylate and dicarboxylate metabolism